Starch and sucrose metabolism in an organism or community that the file does not name
Subsystem of gapfilled_cpd11463_c0 (C-CoMP-STC/GEM-mit1002), a genome-scale metabolic model of an organism or community that the file does not name. It holds 9 reactions and 7 genes.
The model file names no subsystems; reactions are grouped by the subsystem or pathway that their identifiers have in BiGG, VMH, KEGG or MetaCyc, so a group may be only a fragment of its pathway.

1. maltose glucohydrolase, EC 3.2.1.20
   H2O + Maltose -> 2 D-Glucose  (cytosol)
   Genes: 2796

2. Amylomaltase (maltotetraose), EC 2.4.1.25, 2.4.1.8, 3.2.1.20
   Maltose + Maltotetraose <-> D-Glucose + Maltopentaose  (cytosol)
   Genes: 2317

3. Maltose:phosphate 1-beta-D-glucosyltransferase, EC 2.4.1.8
   Phosphate + Maltose <-> D-Glucose + beta-D-Glucose 1-phosphate  (cytosol)
   Genes: 1473

4. Amylomaltase (maltopentaose), EC 2.4.1.25, 2.4.1.8, 3.2.1.20
   Maltose + Maltopentaose <-> D-Glucose + Maltohexaose  (cytosol)
   Genes: 2317

5. Amylomaltase (maltotriose), EC 2.4.1.25, 2.4.1.8, 3.2.1.20
   Maltose + Amylotriose <-> D-Glucose + Maltotetraose  (cytosol)
   Genes: 2317

6. alpha,alpha-Trehalose glucohydrolase, EC 3.2.1.28
   H2O + TRHL <-> 2 D-Glucose  (cytosol)
   Genes: 340

7. beta-D-Glucose 1-phosphate 1,6-phosphomutase, EC 5.4.2.6
   beta-D-Glucose 1-phosphate <-> beta-D-Glucose 6-phosphate  (cytosol)

8. sucrose:phosphate alpha-D-glucosyltransferase, EC 2.4.1.7
   Phosphate + Sucrose <-> D-Fructose + Glucose-1-phosphate  (cytosol)
   Genes: 2422

9. ATP:alpha-D-glucose-1-phosphate adenylyltransferase, EC 2.7.7.27
   ATP + Glucose-1-phosphate -> PPi + ADPglucose  (cytosol)
   Genes: 1597 or 968

Genes: 2796, 2317, 1597, 968, 1473, 340, 2422